One subsystem of Veillonella_4 (cgj-tang/MAMBO_MCMC_run), a genome-scale metabolic model of an organism or community that the file does not name: 26 reactions and 7 genes.
The model file names no subsystems; reactions are grouped by the subsystem or pathway that their identifiers have in BiGG, VMH, KEGG or MetaCyc, so a group may be only a fragment of its pathway.

1. (3R)-3-Hydroxybutanoyl-[acyl-carrier-protein] hydro-lyase, EC 2.3.1.85, 2.3.1.86, 4.2.1.58
   D-3-Hydroxyhexanoyl-[acp] <-> H2O + (2E)-Hexenoyl-[acp]  (cytosol_0)
   Genes: kb|g.1737.peg.1804

2. (3R)-3-Hydroxyoctanoyl-[acyl-carrier-protein]:NADP+ oxidoreductase, EC 1.1.1.100, 2.3.1.85, 2.3.1.86
   NADP + (R)-3-Hydroxyoctanoyl-[acyl-carrier protein] <-> NADPH + H+ + 3-oxooctanoyl-acp  (cytosol_0)
   Genes: kb|g.1737.peg.1346

3. (3R)-3-Hydroxypalmitoyl-[acyl-carrier-protein] hydro-lyase, EC 2.3.1.85, 2.3.1.86, 4.2.1.59
   HMA <-> H2O + (2E)-Tetradecenoyl-[acp]  (cytosol_0)
   Genes: kb|g.1737.peg.1804

4. (3R)-3-Hydroxybutanoyl-[acyl-carrier-protein] hydro-lyase, EC 2.3.1.85, 2.3.1.86, 4.2.1.58
   (R)-3-Hydroxyoctanoyl-[acyl-carrier protein] <-> H2O + (2E)-Octenoyl-[acp]  (cytosol_0)
   Genes: kb|g.1737.peg.1804

5. (3R)-3-Hydroxytetradecanoyl-[acyl-carrier-protein]:NADP+, EC 1.1.1.100, 2.3.1.85, 2.3.1.86
   NADP + HMA <-> NADPH + H+ + 3-oxotetradecanoyl-acp  (cytosol_0)
   Genes: kb|g.1737.peg.1346

6. hexadecanoyl-ACP:[acyl-carrier-protein] transferase
   CoA + hexadecanoyl-acp <-> Palmitoyl-CoA + ACP  (cytosol_0)
   Genes: kb|g.1737.peg.1340

7. malonyl-ACP:[acyl-carrier-protein] transferase, EC 2.3.1.39, 2.3.1.85, 2.3.1.86
   Malonyl-CoA + ACP <-> CoA + Malonyl-acyl-carrierprotein-  (cytosol_0)
   Genes: kb|g.1737.peg.1340

8. butyryl-[acyl-carrier protein]:malonyl-[acyl-carrier-protein], EC 2.3.1.179, 2.3.1.180, 2.3.1.41
   H+ + Butyryl-ACP + Malonyl-acyl-carrierprotein- -> CO2 + 3-Oxohexanoyl-[acp] + ACP  (cytosol_0)
   Genes: (kb|g.1737.peg.1110) and (kb|g.1737.peg.1166)

9. (3R)-3-Hydroxyhexanoyl-[acyl-carrier-protein]:NADP+ oxidoreductase, EC 1.1.1.100, 2.3.1.85, 2.3.1.86
   NADP + D-3-Hydroxyhexanoyl-[acp] <-> NADPH + H+ + 3-Oxohexanoyl-[acp]  (cytosol_0)
   Genes: kb|g.1737.peg.1346

10. acetyl-CoA:[acyl-carrier-protein] S-acetyltransferase, EC 2.3.1.179, 2.3.1.180, 2.3.1.38
   Acetyl-CoA + ACP <-> CoA + Acetyl-ACP  (cytosol_0)
   Genes: (kb|g.1737.peg.1110) and (kb|g.1737.peg.1166)

11. Acyl-[acyl-carrier-protein]:malonyl-[acyl-carrier-protein], EC 2.3.1.179, 2.3.1.180, 2.3.1.41
   H+ + Malonyl-acyl-carrierprotein- + Acetyl-ACP -> CO2 + Acetoacetyl-ACP + ACP  (cytosol_0)
   Genes: (kb|g.1737.peg.1110) and (kb|g.1737.peg.1166)

12. (3R)-3-Hydroxybutanoyl-[acyl-carrier protein]:NADP+ oxidoreductase, EC 1.1.1.100, 2.3.1.85, 2.3.1.86
   NADP + (R)-3-Hydroxybutanoyl-[acyl-carrier protein] <-> NADPH + H+ + Acetoacetyl-ACP  (cytosol_0)
   Genes: kb|g.1737.peg.1346

13. hexanoyl-[acyl-carrier protein]:malonyl-[acyl-carrier-protein], EC 2.3.1.179, 2.3.1.180, 2.3.1.41
   H+ + Hexanoyl-ACP + Malonyl-acyl-carrierprotein- -> CO2 + 3-oxooctanoyl-acp + ACP  (cytosol_0)
   Genes: (kb|g.1737.peg.1110) and (kb|g.1737.peg.1166)

14. dodecanoyl-[acyl-carrier-protein]:malonyl-[acyl-carrier-protein], EC 2.3.1.179, 2.3.1.180, 2.3.1.41
   H+ + Dodecanoyl-ACP + Malonyl-acyl-carrierprotein- -> CO2 + 3-oxotetradecanoyl-acp + ACP  (cytosol_0)
   Genes: (kb|g.1737.peg.1110) and (kb|g.1737.peg.1166)

15. Decanoyl-[acyl-carrier protein]:malonyl-[acyl-carrier-protein], EC 2.3.1.179, 2.3.1.180, 2.3.1.41
   H+ + Decanoyl-ACP + Malonyl-acyl-carrierprotein- -> CO2 + 3-oxododecanoyl-acp + ACP  (cytosol_0)
   Genes: (kb|g.1737.peg.1110) and (kb|g.1737.peg.1166)

16. (3R)-3-Hydroxydodecanoyl-[acyl-carrier-protein]:NADP+ oxidoreductase, EC 1.1.1.100, 2.3.1.85, 2.3.1.86
   NADP + D-3-Hydroxydodecanoyl-[acp] <-> NADPH + H+ + 3-oxododecanoyl-acp  (cytosol_0)
   Genes: kb|g.1737.peg.1346

17. Tetradecanoyl-[acyl-carrier protein]:malonyl-[acyl-carrier-protein], EC 2.3.1.179, 2.3.1.180, 2.3.1.41
   H+ + Myristoyl-ACP + Malonyl-acyl-carrierprotein- -> CO2 + 3-oxohexadecanoyl-acp + ACP  (cytosol_0)
   Genes: (kb|g.1737.peg.1110) and (kb|g.1737.peg.1166)

18. (3R)-3-Hydroxypalmitoyl-[acyl-carrier-protein]:NADP+ oxidoreductase, EC 1.1.1.100, 2.3.1.85, 2.3.1.86
   NADP + R-3-hydroxypalmitoyl-acyl-carrierprotein- <-> NADPH + H+ + 3-oxohexadecanoyl-acp  (cytosol_0)
   Genes: kb|g.1737.peg.1346

19. Octanoyl-[acyl-carrier protein]:malonyl-[acyl-carrier-protein], EC 2.3.1.179, 2.3.1.180, 2.3.1.41
   H+ + Octanoyl-ACP + Malonyl-acyl-carrierprotein- -> CO2 + 3-oxodecanoyl-acp + ACP  (cytosol_0)
   Genes: (kb|g.1737.peg.1110) and (kb|g.1737.peg.1166)

20. (3R)-3-Hydroxydecanoyl-[acyl-carrier-protein]:NADP+ oxidoreductase, EC 1.1.1.100, 2.3.1.85, 2.3.1.86
   NADP + (R)-3-Hydroxydecanoyl-[acyl-carrier protein] <-> NADPH + H+ + 3-oxodecanoyl-acp  (cytosol_0)
   Genes: kb|g.1737.peg.1346

21. (3R)-3-Hydroxybutanoyl-[acyl-carrier-protein] hydro-lyase, EC 4.2.1.58
   (R)-3-Hydroxybutanoyl-[acyl-carrier protein] <-> H2O + But-2-enoyl-[acyl-carrier protein]  (cytosol_0)
   Genes: kb|g.1737.peg.1804

22. (3R)-3-Hydroxybutanoyl-[acyl-carrier-protein] hydro-lyase, EC 2.3.1.85, 2.3.1.86, 4.2.1.58
   (R)-3-Hydroxydecanoyl-[acyl-carrier protein] <-> H2O + (2E)-Decenoyl-[acp]  (cytosol_0)
   Genes: kb|g.1737.peg.1804

23. Acetyl-CoA:carbon-dioxide ligase (ADP-forming), EC 6.4.1.2
   ATP + Acetyl-CoA + H2CO3 <-> ADP + Phosphate + H+ + Malonyl-CoA  (cytosol_0)
   Genes: kb|g.1737.peg.523

24. Palmitate:CoA ligase (AMP-forming), EC 6.2.1.3
   ATP + CoA + H+ + Palmitate -> PPi + AMP + Palmitoyl-CoA  (cytosol_0)
   Genes: kb|g.1737.peg.1513

25. (3R)-3-Hydroxypalmitoyl-[acyl-carrier-protein] hydro-lyase, EC 2.3.1.85, 2.3.1.86, 4.2.1.61
   R-3-hydroxypalmitoyl-acyl-carrierprotein- <-> H2O + (2E)-Hexadecenoyl-[acp]  (cytosol_0)
   Genes: kb|g.1737.peg.1804

26. (3R)-3-Hydroxybutanoyl-[acyl-carrier-protein] hydro-lyase, EC 2.3.1.85, 2.3.1.86, 4.2.1.58
   D-3-Hydroxydodecanoyl-[acp] <-> H2O + (2E)-Dodecenoyl-[acp]  (cytosol_0)
   Genes: kb|g.1737.peg.1804

Subsystem: Fatty acid biosynthesis